Cardiolipin Biosynthesis CL(i-12:0/i-22:0/i-21:0/i-14:0) (SMP0054570, PW055478)

Organism: Homo sapiens
Category: Disease

Description:
Cardiolipin (CL) is an important component of the inner mitochondrial membrane where it constitutes about 20% of the total lipid composition. It is essential for the optimal function of numerous enzymes that are involved in mitochondrial energy metabolism. (Wikipedia) Cardiolipin biosynthesis occurs mainly in the mitochondria, but there also exists an alternative synthesis route for CDP-diacylglycerol that takes place in the endoplasmic reticulum. This second route may supplement this pathway. All membrane-localized enzymes are coloured dark green in the image. First, dihydroxyacetone phosphate (or glycerone phosphate) from glycolysis is used by the cytosolic enzyme glycerol-3-phosphate dehydrogenase [NAD(+)] to synthesize sn-glycerol 3-phosphate. Second, the mitochondrial outer membrane enzyme glycerol-3-phosphate acyltransferase esterifies an acyl-group to the sn-1 position of sn-glycerol 3-phosphate to form 1-acyl-sn-glycerol 3-phosphate (lysophosphatidic acid or LPA). Third, the enzyme 1-acyl-sn-glycerol-3-phosphate acyltransferase converts LPA into phosphatidic acid (PA or 1,2-diacyl-sn-glycerol 3-phosphate) by esterifying an acyl-group to the sn-2 position of the glycerol backbone. PA is then transferred to the inner mitochondrial membrane to continue cardiolipin synthesis. Fourth, magnesium-dependent phosphatidate cytidylyltransferase catalyzes the conversion of PA into CDP-diacylglycerol. Fifth, CDP-diacylglycerol--glycerol-3-phosphate 3-phosphatidyltransferase synthesizes phosphatidylglycerophosphate (PGP). Sixth, phosphatidylglycerophosphatase and protein-tyrosine phosphatase dephosphorylates PGP to form phosphatidylglycerol (PG). Last, cardiolipin synthase catalyzes the synthesis of cardiolipin by transferring a phosphatidyl group from a second CDP-diacylglycerol to PG. It requires a divalent metal cation cofactor. Newly synthesized cardiolipins undergo remodeling, a process carried out by the enzyme tafazzin. A mutated tafazzin gene disrupts this post-synthetic remodeling and causes Barth syndrome (BTHS), an X-linked human disease (PMID: 16973164). BTHS patients seem to lack acyl specificity and consequently, many potential cardiolipin species can exist (PMID: 16226238).

Reactions:
1. NADH + Dihydroxyacetone phosphate + Hydrogen Ion => NAD + Glycerol 3-phosphate; enzyme: Glycerol-3-phosphate dehydrogenase [NAD(+)], cytoplasmic (GPD1)
2. Isododecanoyl-CoA + Glycerol 3-phosphate => Coenzyme A + LPA(i-12:0/0:0); enzyme: Glycerol-3-phosphate acyltransferase 1, mitochondrial (GPAM)
3. LPA(i-12:0/0:0) + Isodocosanoyl-CoA => Coenzyme A + PA(i-12:0/i-22:0); enzyme: 1-acyl-sn-glycerol-3-phosphate acyltransferase epsilon (AGPAT5)
4. PA(i-12:0/i-22:0) + Cytidine triphosphate => CDP-DG(i-12:0/i-22:0) + Pyrophosphate; enzyme: Phosphatidate cytidylyltransferase 2 (CDS2); EC 2.7.7.41
5. CDP-DG(i-12:0/i-22:0) + Glycerol 3-phosphate => Cytidine monophosphate + PGP(i-12:0/i-22:0); enzyme: CDP-diacylglycerol--glycerol-3-phosphate 3-phosphatidyltransferase, mitochondrial (PGS1); EC 2.7.8.5
6. Water + PGP(i-12:0/i-22:0) => PG(i-12:0/i-22:0) + Phosphate; enzyme: Phosphatidylglycerophosphatase and protein-tyrosine phosphatase 1 (PTPMT1)
7. PG(i-12:0/i-22:0) + CDP-DG(i-21:0/i-14:0) => Cytidine monophosphate + CL(i-12:0/i-22:0/i-21:0/i-14:0); enzyme: Cardiolipin synthase (CRLS1)

Linked pathways:
Glycolysis via Dihydroxyacetone phosphate

Proteins:
Phosphatidate cytidylyltransferase 2 (CDS2, O95674); Cardiolipin synthase (CRLS1, Q9UJA2); CDP-diacylglycerol--glycerol-3-phosphate 3-phosphatidyltransferase, mitochondrial (PGS1, Q32NB8); Glycerol-3-phosphate acyltransferase 1, mitochondrial (GPAM, Q9HCL2); Glycerol-3-phosphate dehydrogenase [NAD(+)], cytoplasmic (GPD1, P21695); Phosphatidylglycerophosphatase and protein-tyrosine phosphatase 1 (PTPMT1, Q8WUK0); 1-acyl-sn-glycerol-3-phosphate acyltransferase epsilon (AGPAT5, Q9NUQ2)

Metabolites:
CDP-DG(i-12:0/i-22:0); CDP-DG(i-21:0/i-14:0); CL(i-12:0/i-22:0/i-21:0/i-14:0); Coenzyme A; Cytidine monophosphate; Cytidine triphosphate; Dihydroxyacetone phosphate; Glycerol 3-phosphate; Hydrogen Ion; Isodocosanoyl-CoA; Isododecanoyl-CoA; LPA(i-12:0/0:0); NAD; NADH; PA(i-12:0/i-22:0); PG(i-12:0/i-22:0); PGP(i-12:0/i-22:0); Phosphate; Pyrophosphate; Water

References:
PMID 16678169, PMID 21173190, PMID 22409430, PMID 18238778, PMID 16460752, PMID 24549054, PMID 7772607, PMID 14702039, PMID 17974005